GCA_001077535.2 (dienerlab/2026_strain_course): pyruvate fermentation to acetate II
Organism: an organism or community that the file does not name
4 reactions and 5 genes.

1. pyruvate:NAD+ 2-oxidoreductase (CoA-acetylating), EC 1.8.1.4
   Pyruvate + NAD + CoA -> CO2 + NADH + Acetyl-CoA  (cytosol)
   Genes: CP011968_1_39 and CP011968_1_40

2. acetyl-CoA:phosphate acetyltransferase, EC 2.3.1.8
   Phosphate + Acetyl-CoA <-> CoA + Acetylphosphate  (cytosol)
   Genes: CP011968_1_121

3. ATP:acetate phosphotransferase, EC 2.7.2.1
   ATP + Acetate <-> ADP + Acetylphosphate  (cytosol)
   Genes: CP011968_1_1121 or CP011968_1_1862

4. ATP:propanoate phosphotransferase, EC 2.7.2.15, 2.7.2.1
   ATP + Propionate <-> ADP + Propionyl phosphate  (cytosol)
   Genes: CP011968_1_1121 or CP011968_1_1862

Genes: CP011968_1_39, CP011968_1_40, CP011968_1_121, CP011968_1_1121, CP011968_1_1862